Pathway: Glycerolipid metabolism - Moraxella sp. DOX410
KEGG pathway mow00561
Organism: Moraxella sp. DOX410 (Prokaryotes > Bacteria > other Gammaproteobacteria > Moraxella)
Derived from the reference map by orthology, which does not show that the pathway is active here.
Only part of this genome's gene assignments is listed here.
Class: Metabolism > Lipid metabolism

[Reactions]
  sn-Glycerol 3-phosphate => 1-Acyl-sn-glycerol 3-phosphate. sn-Glycerol 3-phosphate + Acyl-CoA <=> 1-Acyl-sn-glycerol 3-phosphate + CoA (R00851, EC 2.3.1.15). Catalysed by glycerol-3-phosphate O-acyltransferase: plsB (RNZ41_10255).
  Glycerol => sn-Glycerol 3-phosphate. ATP + Glycerol <=> ADP + sn-Glycerol 3-phosphate (R00847, EC 2.7.1.30). Catalysed by glycerol kinase: glpK (RNZ41_06575).
  1,2-Diacyl-sn-glycerol => Phosphatidate. ATP + 1,2-Diacyl-sn-glycerol <=> ADP + Phosphatidate (R02240, EC 2.7.1.107). Catalysed by diacylglycerol kinase (ATP): RNZ41_01435.
